Cardiolipin Biosynthesis CL(22:6(4Z,7Z,10Z,13Z,16Z,19Z)/14:0/18:1(9Z)/20:4(5Z,8Z,11Z,14Z)) (SMP0673900)

Organism: Rattus norvegicus
Category: Metabolite Pathway / Metabolic

Description:
Cardiolipin (CL) is an important component of the inner mitochondrial membrane where it constitutes about 20% of the total lipid composition. It is essential for the optimal function of numerous enzymes that are involved in mitochondrial energy metabolism (Wikipedia). Cardiolipin biosynthesis occurs mainly in the mitochondria, but there also exists an alternative synthesis route for CDP-diacylglycerol that takes place in the endoplasmic reticulum. This second route may supplement this pathway. All membrane-localized enzymes are coloured dark green in the image. First, dihydroxyacetone phosphate (or glycerone phosphate) from glycolysis is used by the cytosolic enzyme glycerol-3-phosphate dehydrogenase [NAD(+)] to synthesize sn-glycerol 3-phosphate. Second, the mitochondrial outer membrane enzyme glycerol-3-phosphate acyltransferase esterifies an acyl-group to the sn-1 position of sn-glycerol 3-phosphate to form 1-acyl-sn-glycerol 3-phosphate (lysophosphatidic acid or LPA). Third, the enzyme 1-acyl-sn-glycerol-3-phosphate acyltransferase converts LPA into phosphatidic acid (PA or 1,2-diacyl-sn-glycerol 3-phosphate) by esterifying an acyl-group to the sn-2 position of the glycerol backbone. PA is then transferred to the inner mitochondrial membrane to continue cardiolipin synthesis. Fourth, magnesium-dependent phosphatidate cytidylyltransferase catalyzes the conversion of PA into CDP-diacylglycerol. Fifth, CDP-diacylglycerol--glycerol-3-phosphate 3-phosphatidyltransferase synthesizes phosphatidylglycerophosphate (PGP). Sixth, phosphatidylglycerophosphatase and protein-tyrosine phosphatase dephosphorylates PGP to form phosphatidylglycerol (PG). Last, cardiolipin synthase catalyzes the synthesis of cardiolipin by transferring a phosphatidyl group from a second CDP-diacylglycerol to PG. It requires a divalent metal cation cofactor.

References:
PMID 15057822, PMID 22673903, PMID 15489334, PMID 15632090